Pathway: Riboflavin metabolism - Helicobacter pylori oki422
KEGG pathway hpyf00740
Organism: Helicobacter pylori oki422 (Prokaryotes > Bacteria > Campylobacterota > Helicobacter)
Projected from a reference pathway through KEGG orthologs, so not all of it need apply to this organism.
Class: Metabolism > Metabolism of cofactors and vitamins

Riboflavin biosynthesis, plants and bacteria, GTP => riboflavin/FMN/FAD (module M00125, partly present)
Step 1: GTP => 2,5-Diamino-6-(5-phospho-D-ribosylamino)pyrimidin-4(3H)-one. GTP + 4 H2O <=> Formate + 2,5-Diamino-6-(5-phospho-D-ribosylamino)pyrimidin-4(3H)-one + 2 Orthophosphate (R00425, EC 3.5.4.25). Catalysed by GTP cyclohydrolase II: HPOKI422_03010; 3,4-dihydroxy 2-butanone 4-phosphate synthase / GTP cyclohydrolase II: HPOKI422_03000.
Step 2: 2,5-Diamino-6-(5-phospho-D-ribosylamino)pyrimidin-4(3H)-one => 5-Amino-6-(5'-phosphoribosylamino)uracil. 2,5-Diamino-6-(5-phospho-D-ribosylamino)pyrimidin-4(3H)-one + H2O <=> 5-Amino-6-(5'-phosphoribosylamino)uracil + Ammonia (R03459, EC 3.5.4.26). Catalysed by diaminohydroxyphosphoribosylaminopyrimidine deaminase / 5-amino-6-(5-phosphoribosylamino)uracil reductase: HPOKI422_07640.
Step 3: 5-Amino-6-(5'-phosphoribosylamino)uracil => 5-Amino-6-(5'-phospho-D-ribitylamino)uracil. 5-Amino-6-(5'-phospho-D-ribitylamino)uracil + NADP+ <=> 5-Amino-6-(5'-phosphoribosylamino)uracil + NADPH + H+ (R03458, EC 1.1.1.193). Catalysed by diaminohydroxyphosphoribosylaminopyrimidine deaminase / 5-amino-6-(5-phosphoribosylamino)uracil reductase: HPOKI422_07640.
Step 4: 5-Amino-6-(5'-phospho-D-ribitylamino)uracil => 5-Amino-6-(1-D-ribitylamino)uracil. Reaction R07280. No gene is listed for this step.
Step 5: New starting compound: D-Ribulose 5-phosphate => L-3,4-Dihydroxybutan-2-one 4-phosphate. D-Ribulose 5-phosphate <=> L-3,4-Dihydroxybutan-2-one 4-phosphate + Formate (R07281, EC 4.1.99.12). Catalysed by 3,4-dihydroxy 2-butanone 4-phosphate synthase / GTP cyclohydrolase II: HPOKI422_03000.
Step 6: 5-Amino-6-(1-D-ribitylamino)uracil + L-3,4-Dihydroxybutan-2-one 4-phosphate => 6,7-Dimethyl-8-(D-ribityl)lumazine. 5-Amino-6-(1-D-ribitylamino)uracil + L-3,4-Dihydroxybutan-2-one 4-phosphate <=> 6,7-Dimethyl-8-(D-ribityl)lumazine + 2 H2O + Orthophosphate (R04457, EC 2.5.1.78). Catalysed by 6,7-dimethyl-8-ribityllumazine synthase: ribH (HPOKI422_00010).
Step 7: 6,7-Dimethyl-8-(D-ribityl)lumazine => Riboflavin. 2 6,7-Dimethyl-8-(D-ribityl)lumazine <=> Riboflavin + 5-Amino-6-(1-D-ribitylamino)uracil (R00066, EC 2.5.1.9). Catalysed by riboflavin synthase: HPOKI422_08120.
Step 8: Riboflavin => FMN. ATP + Riboflavin <=> ADP + FMN (R00549, EC 2.7.1.26). Catalysed by riboflavin kinase / FMN adenylyltransferase: HPOKI422_02090.
Step 9: FMN => FAD. ATP + FMN <=> Diphosphate + FAD (R00161, EC 2.7.7.2). Catalysed by riboflavin kinase / FMN adenylyltransferase: HPOKI422_02090.

Further reactions
Dimethylallyl phosphate + Reduced FMN => Prenylated FMNH2. Dimethylallyl phosphate + Reduced FMN <=> Prenylated FMNH2 + Orthophosphate (R11225, EC 2.5.1.129). Catalysed by flavin prenyltransferase: HPOKI422_07495.
Prenol => Dimethylallyl phosphate. Prenol + ATP <=> Dimethylallyl phosphate + ADP (R12897, EC 2.7.1.-). Catalysed by hydroxyethylthiazole kinase: HPOKI422_02775.
